Bradyrhizobium japonicum USDA 110 SEED model (ModelSEED/ProjectNotebooks): Reactions with no subsystem (part 3 of 4)
Organism: Bradyrhizobium diazoefficiens USDA 110
679 reactions and 566 genes.

359. 4-methyl-3-hydroxy-pentanoyl-ACP hydro-lyase, EC 4.2.1.0
   4-methyl-3-hydroxy-pentanoyl-ACP ⇌ H2O + 4-methyl-trans-pent-2-enoyl-ACP  (cytosol)
   Genes: peg.4851

360. 4-methyl-trans-pent-2-enoyl-ACP:NADP+ oxidoreductase (A-specific), EC 1.3.1.0
   NADPH + H+ + 4-methyl-trans-pent-2-enoyl-ACP → NADP + 4-methyl-pentanoyl-ACP  (cytosol)
   Genes: peg.1230

361. 4-methyl-pentanoyl-ACP:malonyl-[acyl-carrier-protein] C-acyltransferase (decarboxylating), EC 2.3.1.0
   H+ + Malonyl-acyl-carrierprotein- + 4-methyl-pentanoyl-ACP → CO2 + ACP + 6-methyl-3-oxo-heptanoyl-ACP  (cytosol)
   Genes: (peg.3808 and peg.5020) or (peg.4085 and peg.5020)

362. 6-methyl-3-oxo-heptanoyl-ACP:NADP+ oxidoreductase, EC 1.1.1.0
   NADPH + H+ + 6-methyl-3-oxo-heptanoyl-ACP ⇌ NADP + 6-methyl-3-hydroxy-heptanoyl-ACP  (cytosol)
   Genes: peg.2915 or peg.4083 or peg.7566

363. 6-methyl-3-hydroxy-heptanoyl-ACP hydro-lyase, EC 4.2.1.0
   6-methyl-3-hydroxy-heptanoyl-ACP ⇌ H2O + 6-methyl-trans-hept-2-enoyl-ACP  (cytosol)
   Genes: peg.4851

364. 6-methyl-trans-hept-2-enoyl-ACP:NAD+ oxidoreductase (A-specific), EC 1.3.1.0
   NADH + H+ + 6-methyl-trans-hept-2-enoyl-ACP → NAD + 6-methyl-heptanoyl-ACP  (cytosol)
   Genes: peg.2629 or peg.771

365. 6-methyl-heptanoyl-ACP:malonyl-[acyl-carrier-protein] C-acyltransferase (decarboxylating), EC 2.3.1.0
   H+ + Malonyl-acyl-carrierprotein- + 6-methyl-heptanoyl-ACP → CO2 + ACP + 8-methyl-3-oxo-nonanoyl-ACP  (cytosol)
   Genes: (peg.3808 and peg.5020) or (peg.4085 and peg.5020)

366. 8-methyl-3-oxo-nonanoyl-ACP:NADP+ oxidoreductase, EC 1.1.1.0
   NADPH + H+ + 8-methyl-3-oxo-nonanoyl-ACP ⇌ NADP + 8-methyl-3-hydroxy-nonanoyl-ACP  (cytosol)
   Genes: peg.2915 or peg.4083 or peg.7566

367. 8-methyl-3-hydroxy-nonanoyl-ACP hydro-lyase, EC 4.2.1.0
   8-methyl-3-hydroxy-nonanoyl-ACP ⇌ H2O + 8-methyl-trans-non-2-enoyl-ACP  (cytosol)
   Genes: peg.4851

368. 8-methyl-trans-non-2-enoyl-ACP:NAD+ oxidoreductase (A-specific), EC 1.3.1.0
   NADH + H+ + 8-methyl-trans-non-2-enoyl-ACP → NAD + 8-methyl-nonanoyl-ACP  (cytosol)
   Genes: peg.2629 or peg.771

369. 8-methyl-nonanoyl-ACP:malonyl-[acyl-carrier-protein] C-acyltransferase (decarboxylating), EC 2.3.1.0
   H+ + Malonyl-acyl-carrierprotein- + 8-methyl-nonanoyl-ACP → CO2 + ACP + 10-methyl-3-oxo-undecanoyl-ACP  (cytosol)
   Genes: (peg.3808 and peg.5020) or (peg.4085 and peg.5020)

370. 10-methyl-3-oxo-undecanoyl-ACP:NADP+ oxidoreductase, EC 1.1.1.0
   NADPH + H+ + 10-methyl-3-oxo-undecanoyl-ACP ⇌ NADP + 10-methyl-3-hydroxy-undecanoyl-ACP  (cytosol)
   Genes: peg.2915 or peg.4083 or peg.7566

371. 10-methyl-3-hydroxy-undecanoyl-ACP hydro-lyase, EC 4.2.1.0
   10-methyl-3-hydroxy-undecanoyl-ACP ⇌ H2O + 10-methyl-trans-undec-2-enoyl-ACP  (cytosol)
   Genes: peg.4851

372. 10-methyl-trans-undec-2-enoyl-ACP:NAD+ oxidoreductase (A-specific), EC 1.3.1.0
   NADH + H+ + 10-methyl-trans-undec-2-enoyl-ACP → NAD + 10-methyl-undecanoyl-ACP  (cytosol)
   Genes: peg.2629 or peg.771

373. 10-methyl-undecanoyl-ACP:malonyl-[acyl-carrier-protein] C-acyltransferase (decarboxylating), EC 2.3.1.0
   H+ + Malonyl-acyl-carrierprotein- + 10-methyl-undecanoyl-ACP → CO2 + ACP + 12-methyl-3-oxo-tridecanoyl-ACP  (cytosol)
   Genes: (peg.3808 and peg.5020) or (peg.4085 and peg.5020)

374. 12-methyl-3-oxo-tridecanoyl-ACP:NADP+ oxidoreductase, EC 1.1.1.0
   NADPH + H+ + 12-methyl-3-oxo-tridecanoyl-ACP ⇌ NADP + 12-methyl-3-hydroxy-tridecanoyl-ACP  (cytosol)
   Genes: peg.2915 or peg.4083 or peg.7566

375. 12-methyl-3-hydroxy-tridecanoyl-ACP hydro-lyase, EC 4.2.1.0
   12-methyl-3-hydroxy-tridecanoyl-ACP ⇌ H2O + 12-methyl-trans-tridec-2-enoyl-ACP  (cytosol)
   Genes: peg.4851

376. 12-methyl-trans-tridec-2-enoyl-ACP:NADP+ oxidoreductase (A-specific), EC 1.3.1.0
   NADPH + H+ + 12-methyl-trans-tridec-2-enoyl-ACP → NADP + 12-methyl-tridecanoyl-ACP  (cytosol)
   Genes: peg.1230

377. 12-methyl-tridecanoyl-ACP:malonyl-[acyl-carrier-protein] C-acyltransferase (decarboxylating), EC 2.3.1.0
   H+ + Malonyl-acyl-carrierprotein- + 12-methyl-tridecanoyl-ACP → CO2 + ACP + 14-methyl-3-oxo-pentadecanoyl-ACP  (cytosol)
   Genes: (peg.3808 and peg.5020) or (peg.4085 and peg.5020)

378. 14-methyl-3-oxo-pentadecanoyl-ACP:NADP+ oxidoreductase, EC 1.1.1.0
   NADPH + H+ + 14-methyl-3-oxo-pentadecanoyl-ACP ⇌ NADP + 14-methyl-3-hydroxy-pentadecanoyl-ACP  (cytosol)
   Genes: peg.2915 or peg.4083 or peg.7566

379. 14-methyl-3-hydroxy-pentadecanoyl-ACP hydro-lyase, EC 4.2.1.0
   14-methyl-3-hydroxy-pentadecanoyl-ACP ⇌ H2O + 14-methyl-trans-pentadec-2-enoyl-ACP  (cytosol)
   Genes: peg.4851

380. 14-methyl-trans-pentadec-2-enoyl-ACP:NADP+ oxidoreductase (A-specific), EC 1.3.1.0
   NADPH + H+ + 14-methyl-trans-pentadec-2-enoyl-ACP → NADP + 14-methyl-pentadecanoyl-ACP  (cytosol)
   Genes: peg.1230

381. 14-methyl-trans-pentadec-2-enoyl-ACP:NAD+ oxidoreductase (A-specific), EC 1.3.1.0
   NADH + H+ + 14-methyl-trans-pentadec-2-enoyl-ACP → NAD + 14-methyl-pentadecanoyl-ACP  (cytosol)
   Genes: peg.2629 or peg.771

382. 12-methyl-trans-tridec-2-enoyl-ACP:NAD+ oxidoreductase (A-specific), EC 1.3.1.0
   NADH + H+ + 12-methyl-trans-tridec-2-enoyl-ACP → NAD + 12-methyl-tridecanoyl-ACP  (cytosol)
   Genes: peg.2629 or peg.771

383. 10-methyl-trans-undec-2-enoyl-ACP:NADP+ oxidoreductase (A-specific), EC 1.3.1.0
   NADPH + H+ + 10-methyl-trans-undec-2-enoyl-ACP → NADP + 10-methyl-undecanoyl-ACP  (cytosol)
   Genes: peg.1230

384. 8-methyl-trans-non-2-enoyl-ACP:NADP+ oxidoreductase (A-specific), EC 1.3.1.0
   NADPH + H+ + 8-methyl-trans-non-2-enoyl-ACP → NADP + 8-methyl-nonanoyl-ACP  (cytosol)
   Genes: peg.1230

385. 6-methyl-trans-hept-2-enoyl-ACP:NADP+ oxidoreductase (A-specific), EC 1.3.1.0
   NADPH + H+ + 6-methyl-trans-hept-2-enoyl-ACP → NADP + 6-methyl-heptanoyl-ACP  (cytosol)
   Genes: peg.1230

386. 4-methyl-trans-pent-2-enoyl-ACP:NAD+ oxidoreductase (A-specific), EC 1.3.1.0
   NADH + H+ + 4-methyl-trans-pent-2-enoyl-ACP → NAD + 4-methyl-pentanoyl-ACP  (cytosol)
   Genes: peg.2629 or peg.771

387. FACOAL170(ISO), EC 6.2.1.3
   ATP + CoA + H+ + fa11 → PPi + AMP + fa11coa  (cytosol)
   Genes: peg.1319 or peg.1329 or peg.2948 or peg.3402 or peg.3433 or peg.4711 or peg.509 or peg.5963 or peg.7820 or peg.980

388. Ammonia transport via diffusion
   NH3 [extracellular] ⇌ NH3 [cytosol]
   Genes: (peg.607 and peg.608) or peg.613

389. Heme O synthase, EC 2.5.1.-
   H2O + Heme + Farnesyldiphosphate ⇌ PPi + hemeO  (cytosol)
   Genes: peg.1172

390. Dipeptide transport via ABC system (met-ala), EC 3.A.1.5.-
   H2O [cytosol] + ATP [cytosol] + met-L-ala-L [extracellular] → ADP [cytosol] + Phosphate [cytosol] + H+ [cytosol] + met-L-ala-L [cytosol]
   Genes: peg.1037 or (peg.1426 and peg.1428) or peg.3344 or peg.990

391. L-Valine-ABC transport, EC 3.6.3.22
   H2O [cytosol] + ATP [cytosol] + L-Valine [extracellular] → ADP [cytosol] + Phosphate [cytosol] + H+ [cytosol] + L-Valine [cytosol]
   Genes: (peg.2017 and peg.2018) or (peg.3353 and peg.3354 and peg.3355 and peg.3356 and peg.3357) or (peg.3614 and peg.3615 and peg.3616 and peg.3617 and peg.3618) or (peg.5671 and peg.5672 and peg.5673 and peg.5674) or peg.5964 or (peg.6896 and peg.6897 and peg.6898)

392. Dipeptide transport via ABC system (ala-leu), EC 3.6.3.23, 3.A.1.5.-
   H2O [cytosol] + ATP [cytosol] + Ala-Leu [extracellular] → ADP [cytosol] + Phosphate [cytosol] + H+ [cytosol] + Ala-Leu [cytosol]
   Genes: peg.1037 or (peg.1426 and peg.1428) or peg.3344 or peg.990

393. magnesium transport in/out via permease (no H+), EC 1.A.35.-.-
   Mg [extracellular] → Mg [cytosol]
   Genes: peg.2622

394. 2,3-Dihydroxy-3-methylbutanoate:NADP+ oxidoreductase (isomerizing), EC 1.1.1.86
   NADPH + H+ + ALCTT ⇌ NADP + 2,3-Dihydroxy-isovalerate  (cytosol)
   Genes: peg.6335 or peg.6497

395. Gly-Cys ABC transporters, EC 3.A.1.5.-
   H2O [cytosol] + ATP [cytosol] + Gly-Cys [extracellular] → ADP [cytosol] + Phosphate [cytosol] + Gly-Cys [cytosol]
   Genes: peg.1037 or (peg.1426 and peg.1428) or peg.3344 or peg.990

396. NAD(P) transhydrogenase, EC 1.6.1.1
   NADH [cytosol] + NADP [cytosol] + 2 H+ [extracellular] ⇌ NAD [cytosol] + NADPH [cytosol] + 2 H+ [cytosol]
   Genes: peg.7124 and peg.7125 and peg.7126

397. L-methionine R-oxide transport via ABC system
   H2O [cytosol] + ATP [cytosol] + L-methionine R-oxide [extracellular] → ADP [cytosol] + Phosphate [cytosol] + H+ [cytosol] + L-methionine R-oxide [cytosol]
   Genes: peg.4501 and peg.4502 and peg.6903

398. L-Leucine-ABC transport, EC 3.6.3.22
   H2O [cytosol] + ATP [cytosol] + L-Leucine [extracellular] → ADP [cytosol] + Phosphate [cytosol] + H+ [cytosol] + L-Leucine [cytosol]
   Genes: (peg.2017 and peg.2018) or (peg.3353 and peg.3354 and peg.3355 and peg.3356 and peg.3357) or (peg.3614 and peg.3615 and peg.3616 and peg.3617 and peg.3618) or (peg.5671 and peg.5672 and peg.5673 and peg.5674 and peg.5675) or peg.5964 or (peg.6896 and peg.6897 and peg.6898)

399. Hypoxanthine ion-coupled transport
   H+ [extracellular] + HYXN [extracellular] ⇌ H+ [cytosol] + HYXN [cytosol]
   Genes: peg.6141

400. Xanthine:NAD+ oxidoreductase, EC 1.17.1.4
   H2O + NAD + HYXN ⇌ NADH + H+ + XAN  (cytosol)
   Genes: (peg.2217 and peg.2218 and peg.2219) or (peg.5209 and peg.5210 and peg.5211)

401. xanthine:NAD+ oxidoreductase, EC 1.17.1.4
   H2O + NAD + XAN ⇌ NADH + H+ + Urate  (cytosol)
   Genes: (peg.2217 and peg.2218 and peg.2219) or (peg.5209 and peg.5210 and peg.5211)

402. rxn03906, EC 1.14.13.1
   NADH + O2 + 2 H+ + 1-Hydroxy-2-naphthoate → H2O + NAD + CO2 + 1,2-Naphthalenediol  (cytosol)
   Genes: peg.5591

403. NCAIR synthetase and NCAIR mutase
   ATP + H2CO3 + AIR → ADP + Phosphate + H+ + 5'-Phosphoribosyl-4-carboxy-5-aminoimidazole  (cytosol)
   Genes: peg.7114 and peg.7115

404. ATP synthase (four protons for one ATP), EC 3.6.3.14
   ADP [cytosol] + Phosphate [cytosol] + 4 H+ [extracellular] ⇌ H2O [cytosol] + ATP [cytosol] + 3 H+ [cytosol]
   Genes: peg.1185 and peg.1187 and peg.1188 and peg.1189 and peg.439 and peg.440 and peg.441 and peg.442 and peg.443

405. ATP:Sedoheptulose 7-phosphate 1-phosphotransferase, EC 2.7.1.11
   ATP + Sedoheptulose7-phosphate ⇌ ADP + Sedoheptulose 1,7-bisphosphate  (cytosol)
   Genes: peg.2850

406. L-Lysine carboxy-lyase, EC 4.1.1.18
   L-Lysine + H+ → CO2 + Cadaverine  (cytosol)
   Genes: peg.7759

407. salicylate,NADH:oxygen oxidoreductase, EC 1.14.13.1
   NADH + O2 + 2 H+ + 4-Hydroxymethylsalicylate → H2O + NAD + CO2 + 4-Hydroxymethylcatechol  (cytosol)
   Genes: peg.5591

408. Imidazole acetaldehyde:NAD+ oxidoreductase, EC 1.2.1.3
   H2O + NAD + Imidazole acetaldehyde ⇌ NADH + 2 H+ + 4-Imidazoleacetate  (cytosol)
   Genes: peg.3776 or peg.4784 or peg.6322 or peg.7607 or peg.7884

409. xylose isomerase, EC 5.3.1.5
   D-Glucose ⇌ D-Fructose  (cytosol)
   Genes: peg.1120

410. isohexadecanoyl-phosphatidate cytidylyltransferase, EC 2.7.7.41
   CTP + 1,2-diisohexadecanoyl-sn-glycerol 3-phosphate ⇌ PPi + CDP-1,2-diisohexadecanoylglycerol  (cytosol)
   Genes: peg.4856

411. isohexadecanoyl-CDPdiacylglycerol-serine O-phosphatidyltransferase, EC 2.7.8.8
   L-Serine + CDP-1,2-diisohexadecanoylglycerol → CMP + H+ + Diisohexadecanoylphosphatidylserine  (cytosol)
   Genes: peg.3797

412. isohexadecanoyl-phosphatidylserine decarboxylase, EC 4.1.1.65
   2 H+ + Diisohexadecanoylphosphatidylserine ⇌ CO2 + Diisohexadecanoylphosphatidylethanolamine  (cytosol)
   Genes: peg.3796

413. Potassium ABC transporter, EC 3.6.3.10, 3.6.3.12, 7.2.2.d
   H2O [cytosol] + ATP [cytosol] + K+ [extracellular] → ADP [cytosol] + Phosphate [cytosol] + H+ [cytosol] + K+ [cytosol]
   Genes: peg.6777 and peg.6778 and peg.6779

414. CDP-diacylglycerol synthetase (n-C18:0), EC 2.7.7.41
   CTP + 1,2-dioctadecanoyl-sn-glycerol 3-phosphate ⇌ PPi + CDP-1,2-dioctadecanoylglycerol  (cytosol)
   Genes: peg.4856

415. Phosphatidylserine syntase (n-C18:0), EC 2.7.8.8
   L-Serine + CDP-1,2-dioctadecanoylglycerol → CMP + H+ + phosphatidylserine dioctadecanoyl  (cytosol)
   Genes: peg.3797

416. Phosphatidylserine decarboxylase (n-C18:0), EC 4.1.1.65
   2 H+ + phosphatidylserine dioctadecanoyl ⇌ CO2 + phosphatidylethanolamine dioctadecanoyl  (cytosol)
   Genes: peg.3796

417. CDP-diacylglycerol synthetase (n-C14:0), EC 2.7.7.41
   CTP + 1,2-ditetradecanoyl-sn-glycerol 3-phosphate ⇌ PPi + CDP-1,2-ditetradecanoylglycerol  (cytosol)
   Genes: peg.4856

418. Phosphatidylserine syntase (n-C14:0), EC 2.7.8.8
   L-Serine + CDP-1,2-ditetradecanoylglycerol → CMP + H+ + phosphatidylserine ditetradecanoyl  (cytosol)
   Genes: peg.3797

419. Phosphatidylserine decarboxylase (n-C14:0), EC 4.1.1.65
   2 H+ + phosphatidylserine ditetradecanoyl ⇌ CO2 + phosphatidylethanolamine ditetradecanoyl  (cytosol)
   Genes: peg.3796

420. methanesulfonate transport via ABC system
   H2O [cytosol] + ATP [cytosol] + methanesulfonate [extracellular] → ADP [cytosol] + Phosphate [cytosol] + H+ [cytosol] + methanesulfonate [cytosol]
   Genes: peg.6450 or (peg.6453 and peg.6454 and peg.6456) or (peg.7008 and peg.7009 and peg.7011) or peg.919

421. FMNH2-dependent monooxygenase (methanesulfonate), EC 1.14.14.34
   O2 + flavin_mononucleotide reduced_C17H22N4O9P + methanesulfonate → H2O + FMN + Formaldehyde + Sulfite  (cytosol)
   Genes: peg.6451

422. Orthophosphate-ABC transport, EC 3.6.3.27, 3.A.1.7.-, 7.3.2.1
   H2O [cytosol] + ATP [cytosol] + Phosphate [extracellular] ⇌ ADP [cytosol] + 2 Phosphate [cytosol] + H+ [cytosol]
   Genes: peg.1091 and peg.1092 and peg.1094

423. 3-Oxooctodecanoyl-ACP:malonyl-[acyl-carrier-protein] C-acyltransferase (decarboxylating), EC 2.3.1.0
   H+ + hexadecanoyl-acp + Malonyl-acyl-carrierprotein- → CO2 + ACP + 3-Oxooctodecanoyl-ACP  (cytosol)
   Genes: (peg.3808 and peg.5020) or (peg.4085 and peg.5020)

424. 3-Hydroxyoctodecanoyl-ACP:NADP+ oxidoreductase, EC 1.1.1.0
   NADPH + H+ + 3-Oxooctodecanoyl-ACP ⇌ NADP + 3-Hydroxyoctodecanoyl-ACP  (cytosol)
   Genes: peg.2915 or peg.4083 or peg.7566

425. trans-Octodec-2-enoyl-ACP hydro-lyase, EC 4.2.1.0
   3-Hydroxyoctodecanoyl-ACP ⇌ H2O + trans-Octodec-2-enoyl-ACP  (cytosol)
   Genes: peg.4851

426. Octodecanoyl-ACP:NADP+ oxidoreductase (A-specific), EC 1.3.1.0
   NADPH + H+ + trans-Octodec-2-enoyl-ACP → NADP + Octodecanoyl-ACP  (cytosol)
   Genes: peg.1230

427. trans-Octodec-2-enoyl-ACP:NAD+ oxidoreductase (A-specific), EC 1.3.1.0
   NADH + H+ + trans-Octodec-2-enoyl-ACP → NAD + Octodecanoyl-ACP  (cytosol)
   Genes: peg.2629 or peg.771

428. iron (II) transport via ABC system
   H2O [cytosol] + ATP [cytosol] + Fe2+ [extracellular] → ADP [cytosol] + Phosphate [cytosol] + H+ [cytosol] + Fe2+ [cytosol]
   Genes: peg.6523

429. Fe(II):oxygen oxidoreductase, EC 1.16.3.1
   O2 + 4 H+ + 4 Fe2+ ⇌ 2 H2O + 4 fe3  (cytosol)
   Genes: peg.290 or peg.7374

430. (S)-3-Hydroxytetradecanoyl-CoA hydro-lyase, EC 4.2.1.17
   (S)-3-Hydroxytetradecanoyl-CoA ⇌ H2O + (2E)-Tetradecenoyl-CoA  (cytosol)
   Genes: peg.143 or peg.2230 or peg.2428 or peg.2655 or peg.2830 or peg.2943 or peg.2946 or peg.2952 or peg.4369 or peg.552 or peg.6036 or peg.6043 or peg.6081 or peg.7821 or peg.7844 or peg.7901 or peg.7955

431. acyl-CoA dehydrogenase (tetradecanoyl-CoA), EC 1.3.99.3
   NADH + H+ + (2E)-Tetradecenoyl-CoA → NAD + Myristoyl-CoA  (cytosol)
   Genes: peg.2426 or peg.4419 or peg.5737 or peg.6377 or peg.6791 or peg.981

432. arsenite transporter via uniport
   Arsenite [cytosol] ⇌ Arsenite [extracellular]
   Genes: peg.5272

433. Gly-Try ABC transporters, EC 3.A.1.5.-
   H2O [cytosol] + ATP [cytosol] + Gly-Tyr [extracellular] → ADP [cytosol] + Phosphate [cytosol] + Gly-Tyr [cytosol]
   Genes: peg.1037 or (peg.1426 and peg.1428) or peg.3344 or peg.990

434. Sulfate-ABC transport, EC 3.6.3.25
   H2O [cytosol] + ATP [cytosol] + Sulfate [extracellular] → ADP [cytosol] + Phosphate [cytosol] + Sulfate [cytosol] + H+ [cytosol]
   Genes: peg.1482 and peg.1483 and peg.1484 and peg.1485

435. Sulfate adenyltransferase, EC 2.7.7.4
   H2O + ATP + GTP + Sulfate ⇌ Phosphate + PPi + GDP + APS  (cytosol)
   Genes: peg.1475 and peg.1476

436. sulfate transport in via proton symport, EC 2.A.53.-.-
   Sulfate [extracellular] + H+ [extracellular] ⇌ Sulfate [cytosol] + H+ [cytosol]
   Genes: UNIVERSAL

437. NADH dehydrogenase (ubiquinone-8 & 3.5 protons), EC 1.6.5.3
   NADH [cytosol] + 4.5 H+ [cytosol] + Ubiquinone-8 [cytosol] ⇌ NAD [cytosol] + 3.5 H+ [extracellular] + Ubiquinol-8 [cytosol]
   Genes: peg.4904 and peg.4905 and peg.4906 and peg.4907 and peg.4908 and peg.4909 and peg.4910 and peg.4911 and peg.4912 and peg.4914 and peg.4916 and peg.4917 and peg.4918 and peg.4919

438. FACOAL140(ISO), EC 6.2.1.3
   ATP + CoA + H+ + fa1 → PPi + AMP + fa1coa  (cytosol)
   Genes: peg.1319 or peg.1329 or peg.2948 or peg.3402 or peg.3433 or peg.4711 or peg.509 or peg.5963 or peg.7820 or peg.980

439. 3-phenylpropionate transport via proton symport, reversible
   H+ [extracellular] + Phenylpropanoate [extracellular] ⇌ H+ [cytosol] + Phenylpropanoate [cytosol]
   Genes: peg.5896

440. Isethionate transport via ABC system
   H2O [cytosol] + ATP [cytosol] + Isethionate [extracellular] → ADP [cytosol] + Phosphate [cytosol] + H+ [cytosol] + Isethionate [cytosol]
   Genes: peg.6450 or (peg.6453 and peg.6454 and peg.6456) or (peg.7008 and peg.7009 and peg.7011) or peg.919

441. FMNH2-dependent monooxygenase, EC 1.14.14.5
   O2 + flavin_mononucleotide reduced_C17H22N4O9P + Isethionate → H2O + FMN + Sulfite + Glycolaldehyde  (cytosol)
   Genes: peg.6451

442. glycolaldehyde:NAD+ oxidoreductase, EC 1.2.1.21
   H2O + NAD + Glycolaldehyde ⇌ NADH + 2 H+ + Glycolate  (cytosol)
   Genes: GAP FILLING

443. (S)-2-Hydroxy-acid:oxygen 2-oxidoreductase, EC 1.1.3.15
   O2 + Glycolate → H2O2 + Glyoxalate  (cytosol)
   Genes: peg.7543

444. 2-oxoglutarate transport in via proton symport, EC 2.A.1.6.-
   2-Oxoglutarate [extracellular] + H+ [extracellular] ⇌ 2-Oxoglutarate [cytosol] + H+ [cytosol]
   Genes: peg.2904

445. chlorideion transport out via diffusion
   Cl- [extracellular] ⇌ Cl- [cytosol]
   Genes: peg.6169

446. 3-Phospho-D-glyceroyl phosphate phosphohydrolase, EC 3.6.1.7
   H2O + 1,3-Bisphospho-D-glycerate → Phosphate + 2 H+ + 3-Phosphoglycerate  (cytosol)
   Genes: peg.5265

447. Biotin ABC transporter
   H2O [cytosol] + ATP [cytosol] + BIOT [extracellular] → ADP [cytosol] + Phosphate [cytosol] + H+ [cytosol] + BIOT [cytosol]
   Genes: peg.4297

448. NADH dehydrogenase (ubiquinone-8 ), EC 1.6.5.3
   NADH + H+ + Ubiquinone-8 → NAD + Ubiquinol-8  (cytosol)
   Genes: peg.1051 or peg.2205 or peg.2792 or peg.3727

449. Dipeptide transport via ABC system (gly-glu)
   H2O [cytosol] + ATP [cytosol] + gly-glu-L [extracellular] → ADP [cytosol] + Phosphate [cytosol] + H+ [cytosol] + gly-glu-L [cytosol]
   Genes: peg.1037 or (peg.1426 and peg.1428) or peg.3344 or peg.990

450. Spermidine-ABC transport, EC 3.6.3.31
   H2O [cytosol] + ATP [cytosol] + Spermidine [extracellular] → ADP [cytosol] + Phosphate [cytosol] + H+ [cytosol] + Spermidine [cytosol]
   Genes: peg.3806 and peg.6644 and peg.6645 and peg.6646 and peg.6647 and peg.7103 and peg.7104 and peg.7105

451. manganese transport in via proton symport, EC 2.A.55.-.-
   Mn2+ [extracellular] + H+ [extracellular] → Mn2+ [cytosol] + H+ [cytosol]
   Genes: peg.5044 or peg.6117 or peg.8038

452. (R)-3-Hydroxybutanoate:NAD+ oxidoreductase, EC 1.1.1.30
   NAD + (R)-3-Hydroxybutanoate ⇌ NADH + H+ + Acetoacetate  (cytosol)
   Genes: peg.1488 or peg.7029

453. Urea-1-carboxylate amidohydrolase, EC 3.5.1.54
   H2O + 3 H+ + Allophanate → 2 CO2 + 2 NH3  (cytosol)
   Genes: peg.3637 or peg.4566

454. NAD kinase (dTTP), EC 2.7.1.23
   NAD + TTP ⇌ NADP + dTDP  (cytosol)
   Genes: peg.5515 and peg.5516

455. rhamnosyltransferase I (LPS core biosynthesis)
   dTDP-rhamnose + kdo-phospho-heptosyl-phospho-heptosyl-heptosyl-kdo2-lipidA ⇌ dTDP + inner core oligosaccharide lipid A  (cytosol)
   Genes: INITIAL GAP FILLING

456. glucosyltransferase I (LPS core synthesis), EC 2.4.1.-
   UDP-glucose + inner core oligosaccharide lipid A ⇌ UDP + glucosyl-inner core oligosaccharide lipid A  (cytosol)
   Genes: INITIAL GAP FILLING

457. galactosyltransferase I (LPS core synthesis), EC 2.4.1.-
   UDP-glucose + glucosyl-inner core oligosaccharide lipid A ⇌ UDP + galactosyl-glucosyl-inner core oligosaccharide lipid A  (cytosol)
   Genes: INITIAL GAP FILLING

458. glucosyltransferase II (LPS core synthesis), EC 2.4.1.-
   UDP-glucose + galactosyl-glucosyl-inner core oligosaccharide lipid A ⇌ UDP + glucosyl-galactosyl-glucosyl-inner core oligosaccharide lipid A  (cytosol)
   Genes: INITIAL GAP FILLING

459. glucosyltransferase III (LPS core synthesis), EC 2.4.1.-
   UDP-glucose + glucosyl-galactosyl-glucosyl-inner core oligosaccharide lipid A ⇌ UDP + glucosyl-glucosyl-galactosyl-glucosyl-inner core oligosaccharide lipid A  (cytosol)
   Genes: INITIAL GAP FILLING

460. heptosyltransferase IV (LPS core synthesis), EC 2.4.1.56
   ADP-L-glycero-D-manno-heptose + glucosyl-glucosyl-galactosyl-glucosyl-inner core oligosaccharide lipid A ⇌ ADP + core oligosaccharide lipid A  (cytosol)
   Genes: INITIAL GAP FILLING

461. molybdate transport via ABC system, EC 3.6.3.29, 3.A.1.8.-
   H2O [cytosol] + ATP [cytosol] + Molybdate [extracellular] → ADP [cytosol] + Phosphate [cytosol] + H+ [cytosol] + Molybdate [cytosol]
   Genes: peg.1719 or peg.1780 or (peg.6951 and peg.6952 and peg.6953) or (peg.8160 and peg.8161 and peg.8162)

462. sulfoacetate transport via ABC system
   H2O [cytosol] + ATP [cytosol] + Sulfoacetate [extracellular] → ADP [cytosol] + Phosphate [cytosol] + H+ [cytosol] + Sulfoacetate [cytosol]
   Genes: peg.6450 or (peg.6453 and peg.6454 and peg.6456) or (peg.7008 and peg.7009 and peg.7011) or peg.919

463. FMNH2-dependent monooxygenase (sulfoacetate)
   O2 + flavin_mononucleotide reduced_C17H22N4O9P + Sulfoacetate → H2O + Glyoxalate + FMN + Sulfite  (cytosol)
   Genes: peg.6451

464. (S)-3-Hydroxyhexadecanoyl-CoA:NAD+ oxidoreductase, EC 1.1.1.35
   NAD + (S)-3-Hydroxyhexadecanoyl-CoA ⇌ NADH + H+ + 3-Oxopalmitoyl-CoA  (cytosol)
   Genes: peg.7821

465. (R,R)-Tartrate carboxy-lyase, EC 4.1.1.73
   H+ + Tartrate → CO2 + Glycerate  (cytosol)
   Genes: peg.2916 or peg.6570

466. sn-Glycerol ABC transport, EC 3.6.3.20, 7.6.2.j
   H2O [cytosol] + ATP [cytosol] + Glycerol-3-phosphate [extracellular] → ADP [cytosol] + Phosphate [cytosol] + H+ [cytosol] + Glycerol-3-phosphate [cytosol]
   Genes: (peg.2437 and peg.2438 and peg.2439) or (peg.730 and peg.731 and peg.732 and peg.733)

467. ATP:nicotinamide-nucleotide adenylyltransferase, EC 2.7.7.1
   ATP + Nicotinamide ribonucleotide ⇌ NAD + PPi  (cytosol)
   Genes: peg.430

468. glutathione:NADP+ oxidoreductase, EC 1.8.1.7
   NADP + 2 GSH ⇌ NADPH + H+ + Oxidized glutathione  (cytosol)
   Genes: peg.3757

469. (S)-Hydroxyoctanoyl-CoA:NAD+ oxidoreductase, EC 1.1.1.35
   NAD + (S)-Hydroxyoctanoyl-CoA ⇌ NADH + H+ + 3-Oxooctanoyl-CoA  (cytosol)
   Genes: peg.7821

470. FACOAL150(anteiso), EC 6.2.1.3
   ATP + CoA + H+ + fa4 → PPi + AMP + fa4coa  (cytosol)
   Genes: peg.1319 or peg.1329 or peg.2948 or peg.3402 or peg.3433 or peg.4711 or peg.509 or peg.5963 or peg.7820 or peg.980

471. (S)-3-hydroxyacyl-CoA:NAD+ oxidoreductase, EC 1.1.1.35
   NAD + (3S)-3-Hydroxyadipyl-CoA ⇌ NADH + H+ + 3-Oxoadipyl-CoA  (cytosol)
   Genes: peg.7821

472. isopentadecanoyl-phosphatidate cytidylyltransferase, EC 2.7.7.41
   CTP + 1,2-diisopentadecanoyl-sn-glycerol 3-phosphate ⇌ PPi + CDP-1,2-diisopentadecanoylglycerol  (cytosol)
   Genes: peg.4856

473. isopentadecanoyl-CDPdiacylglycerol-serine O-phosphatidyltransferase, EC 2.7.8.8
   L-Serine + CDP-1,2-diisopentadecanoylglycerol → CMP + H+ + Diisopentadecanoylphosphatidylserine  (cytosol)
   Genes: peg.3797

474. isopentadecanoyl-phosphatidylserine decarboxylase, EC 4.1.1.65
   2 H+ + Diisopentadecanoylphosphatidylserine ⇌ CO2 + Diisopentadecanoylphosphatidylethanolamine  (cytosol)
   Genes: peg.3796

475. 4-Aminobutyraldehyde:NAD+ oxidoreductase, EC 1.2.1.3
   H2O + NADP + 4-Aminobutanal ⇌ NADPH + 2 H+ + GABA  (cytosol)
   Genes: peg.3776 or peg.4784 or peg.6322 or peg.7607 or peg.7884

476. 4-aminobutanal:NAD+ 1-oxidoreductase, EC 1.2.1.3
   H2O + NAD + 4-Aminobutanal ⇌ NADH + 2 H+ + GABA  (cytosol)
   Genes: peg.3776 or peg.4784 or peg.6322 or peg.7607 or peg.7884

477. (S)-3-Hydroxydodecanoyl-CoA:NAD+ oxidoreductase, EC 1.1.1.35
   NAD + (S)-3-Hydroxydodecanoyl-CoA ⇌ NADH + H+ + 3-Oxododecanoyl-CoA  (cytosol)
   Genes: peg.7821

478. Dipeptide transport via ABC system (cgly), EC 3.6.3.23, 3.A.1.5.-
   H2O [cytosol] + ATP [cytosol] + Cys-Gly [extracellular] → ADP [cytosol] + Phosphate [cytosol] + H+ [cytosol] + Cys-Gly [cytosol]
   Genes: peg.1037 or (peg.1426 and peg.1428) or peg.3344 or peg.990

479. Arsenate transporter
   Arsenate [cytosol] → Arsenate [extracellular]
   Genes: peg.5272

480. tartrate dehydrogenase, EC 1.1.1.93
   NAD + Tartrate ⇌ NADH + H+ + Oxaloglycolate  (cytosol)
   Genes: peg.2916 or peg.6570

481. meso-Tartaric acid:NAD+ oxidoreductase, EC 1.1.1.93
   NAD + meso-Tartrate ⇌ NADH + H+ + Oxaloglycolate  (cytosol)
   Genes: peg.2916 or peg.6570

482. FACOAL150(ISO), EC 6.2.1.3
   ATP + CoA + H+ + fa3 → PPi + AMP + fa3coa  (cytosol)
   Genes: peg.1319 or peg.1329 or peg.2948 or peg.3402 or peg.3433 or peg.4711 or peg.509 or peg.5963 or peg.7820 or peg.980

483. trans,trans-Farnesyl-diphosphate:isopentenyl-diphosphate, EC 2.5.1.29
   Isopentenyldiphosphate + Farnesyldiphosphate → PPi + Geranylgeranyl diphosphate  (cytosol)
   Genes: peg.2148 or peg.2531 or peg.946

484. Geranylgeranyl-diphosphate:geranylgeranyl-diphosphate, EC 2.5.1.32
   2 Geranylgeranyl diphosphate → PPi + Prephytoene diphosphate  (cytosol)
   Genes: (peg.3001 and peg.3002) or peg.4732

485. prephytoene diphosphate:geranylgeranyl-diphosphate, EC 2.5.1.32
   Prephytoene diphosphate → PPi + Phytoene  (cytosol)
   Genes: (peg.3001 and peg.3002) or peg.4732

486. prephytoene diphosphate:geranylgeranyl-diphosphate, EC 2.5.1.32
   Prephytoene diphosphate → PPi + 15-cis-Phytoene  (cytosol)
   Genes: (peg.3001 and peg.3002) or peg.4732

487. GGTT, EC 2.5.1.81
   Isopentenyldiphosphate + Geranylgeranyl diphosphate → PPi + pendp  (cytosol)
   Genes: peg.2148 or peg.2531 or peg.946

488. PPTT, EC 2.5.1.33
   Isopentenyldiphosphate + pendp → PPi + all-trans-Hexaprenyl diphosphate  (cytosol)
   Genes: peg.2148 or peg.2531 or peg.946

489. trans-hexaprenyltranstransferase, EC 2.5.1.30
   Isopentenyldiphosphate + all-trans-Hexaprenyl diphosphate → PPi + all-trans-Heptaprenyl diphosphate  (cytosol)
   Genes: peg.2148 or peg.2531 or peg.946

490. rxn12008, EC 2.5.1.-
   Isopentenyldiphosphate + all-trans-Heptaprenyl diphosphate → PPi + Farnesylfarnesylgeraniol  (cytosol)
   Genes: peg.2148 or peg.2531 or peg.946

491. Potassium uptake, EC 1.A.1.-.-
   K+ [extracellular] ⇌ K+ [cytosol]
   Genes: peg.6471 or peg.8169

492. adenylate kinase (Inorganic triphosphate), EC 2.7.4.3
   AMP + H+ + Triphosphate ⇌ ADP + PPi  (cytosol)
   Genes: peg.5379

493. ethanesulfonate transport via ABC system
   H2O [cytosol] + ATP [cytosol] + ethanesulfonate [extracellular] → ADP [cytosol] + Phosphate [cytosol] + H+ [cytosol] + ethanesulfonate [cytosol]
   Genes: peg.6450 or (peg.6453 and peg.6454 and peg.6456) or (peg.7008 and peg.7009 and peg.7011) or peg.919

494. FMNH2-dependent monooxygenase (ethanesulfonate)
   O2 + flavin_mononucleotide reduced_C17H22N4O9P + ethanesulfonate → H2O + FMN + Acetaldehyde + Sulfite  (cytosol)
   Genes: peg.6451

495. Carbonic acid hydro-lyase, EC 4.2.1.1
   H+ + H2CO3 ⇌ H2O + CO2  (cytosol)
   Genes: peg.1137 or peg.2065 or (peg.4863 and peg.4865) or peg.500

496. 5'-nucleotidase (dUMP), EC 3.1.3.5
   H2O + dUMP → Phosphate + H+ + Deoxyuridine  (cytosol)
   Genes: peg.2654 or peg.4746

497. Dipeptide transport via ABC system (ala-glu), EC 3.A.1.5.-
   H2O [cytosol] + ATP [cytosol] + ala-L-glu-L [extracellular] → ADP [cytosol] + Phosphate [cytosol] + H+ [cytosol] + ala-L-glu-L [cytosol]
   Genes: peg.1037 or (peg.1426 and peg.1428) or peg.3344 or peg.990

498. Dipeptide transport via ABC system (gly-gln), EC 3.6.3.23, 3.A.1.5.-
   H2O [cytosol] + ATP [cytosol] + Gly-Gln [extracellular] → ADP [cytosol] + Phosphate [cytosol] + H+ [cytosol] + Gly-Gln [cytosol]
   Genes: peg.1037 or (peg.1426 and peg.1428) or peg.3344 or peg.990

499. L-Methionine ABC transport, EC 3.6.3.22
   H2O [cytosol] + ATP [cytosol] + L-Methionine [extracellular] → ADP [cytosol] + Phosphate [cytosol] + L-Methionine [cytosol] + H+ [cytosol]
   Genes: peg.4501 and peg.4502 and peg.6903

500. Nitrate-ABC transport, EC 3.6.3.26, 7.3.2.e
   H2O [cytosol] + ATP [cytosol] + Nitrate [extracellular] → ADP [cytosol] + Phosphate [cytosol] + H+ [cytosol] + Nitrate [cytosol]
   Genes: peg.6455

501. nitrate transport in via proton symport
   H+ [extracellular] + Nitrate [extracellular] ⇌ H+ [cytosol] + Nitrate [cytosol]
   Genes: peg.2806

502. rxn00574
   2 H+ + Nitrate → H2O + Nitrite  (cytosol)
   Genes: none (spontaneous)

503. Dipeptide transport via ABC system (gly-asn), EC 3.A.1.5.-
   H2O [cytosol] + ATP [cytosol] + gly-asn-L [extracellular] → ADP [cytosol] + Phosphate [cytosol] + H+ [cytosol] + gly-asn-L [cytosol]
   Genes: peg.1037 or (peg.1426 and peg.1428) or peg.3344 or peg.990

504. (S)-Hydroxydecanoyl-CoA:NAD+ oxidoreductase, EC 1.1.1.35
   NAD + (S)-Hydroxydecanoyl-CoA ⇌ NADH + H+ + 3-Oxodecanoyl-CoA  (cytosol)
   Genes: peg.7821

505. FACOAL170(anteiso), EC 6.2.1.3
   ATP + CoA + H+ + fa12 → PPi + AMP + fa12coa  (cytosol)
   Genes: peg.1319 or peg.1329 or peg.2948 or peg.3402 or peg.3433 or peg.4711 or peg.509 or peg.5963 or peg.7820 or peg.980

506. cadmium transport out via ABC system, EC 3.6.3.3, 3.6.3.46, 3.A.3.-.-
   H2O [cytosol] + ATP [cytosol] + Cd2+ [cytosol] → ADP [cytosol] + Phosphate [cytosol] + H+ [cytosol] + Cd2+ [extracellular]
   Genes: peg.700

507. cadminum transport out via antiport
   H+ [extracellular] + K+ [extracellular] + Cd2+ [cytosol] ⇌ H+ [cytosol] + K+ [cytosol] + Cd2+ [extracellular]
   Genes: peg.4938 or peg.5050

508. Maltotriose transport via ABC system, EC 3.6.3.18
   H2O [cytosol] + ATP [cytosol] + Amylotriose [extracellular] → ADP [cytosol] + Phosphate [cytosol] + H+ [cytosol] + Amylotriose [cytosol]
   Genes: peg.6354 and peg.6355

509. Phosphoenolpyruvate:UDP-N-acetyl-D-glucosamine, EC 2.5.1.7
   UDP-N-acetylglucosamine + Phosphoenolpyruvate ⇌ Phosphate + H+ + UDP-N-acetylglucosamine enolpyruvate  (cytosol)
   Genes: peg.822

510. UDP-N-acetylmuramate:NADP+ oxidoreductase, EC 1.1.1.158
   NADPH + H+ + UDP-N-acetylglucosamine enolpyruvate → NADP + UDP-MurNAc  (cytosol)
   Genes: peg.6600

511. cytosine transport in via proton symport
   H+ [extracellular] + Cytosine [extracellular] ⇌ H+ [cytosol] + Cytosine [cytosol]
   Genes: peg.3347

512. dihydoorotic acid dehydrogenase (quinone8), EC 1.3.3.1
   S-Dihydroorotate + Ubiquinone-8 → Orotate + Ubiquinol-8  (cytosol)
   Genes: peg.1140

513. L-methionine S-oxide transport via ABC system
   H2O [cytosol] + ATP [cytosol] + L-Methionine S-oxide [extracellular] → ADP [cytosol] + Phosphate [cytosol] + H+ [cytosol] + L-Methionine S-oxide [cytosol]
   Genes: peg.4501 and peg.4502 and peg.6903

514. succinate dehyrdogenase
   FADH2 + Ubiquinone-8 → FAD + Ubiquinol-8  (cytosol)
   Genes: peg.512 and peg.513 and peg.514 and peg.515

515. Lysophospholipase L1 (2-acylglycerophosphoethanolamine, n-C18:0) (periplasm), EC 3.1.1.5
   H2O + H+ + L-2-Lysophosphatidylethanolamine → Glycerophosphoethanolamine + ocdca  (cytosol)
   Genes: peg.7506

516. (S)-Hydroxyhexanoyl-CoA hydro-lyase, EC 4.2.1.17
   (S)-Hydroxyhexanoyl-CoA ⇌ H2O + (2E)-Hexenoyl-CoA  (cytosol)
   Genes: peg.143 or peg.2230 or peg.2428 or peg.2655 or peg.2830 or peg.2943 or peg.2946 or peg.2952 or peg.4369 or peg.552 or peg.6036 or peg.6043 or peg.6081 or peg.7821 or peg.7844 or peg.7901 or peg.7955